# Citrate cycle (TCA cycle) - Xanthomonas citri pv. citri UI7
KEGG pathway xcu00020
Organism: Xanthomonas citri pv. citri UI7 (Prokaryotes > Bacteria > other Gammaproteobacteria > Xanthomonas)
The steps and any description are KEGG's general ones. This genome's genes are matched to them by orthology.
Class: Metabolism > Carbohydrate metabolism

The citrate cycle (TCA cycle, Krebs cycle) is an important aerobic pathway for the final steps of the oxidation of carbohydrates and fatty acids. The cycle starts with acetyl-CoA, the activated form of acetate, derived from glycolysis and pyruvate oxidation for carbohydrates and from beta oxidation of fatty acids. The two-carbon acetyl group in acetyl-CoA is transferred to the four-carbon compound of oxaloacetate to form the six-carbon compound of citrate. In a series of reactions two carbons in citrate are oxidized to CO2 and the reaction pathway supplies NADH for use in the oxidative phosphorylation and other metabolic processes. The pathway also supplies important precursor metabolites including 2-oxoglutarate. At the end of the cycle the remaining four-carbon part is transformed back to oxaloacetate. According to the genome sequence data, many organisms seem to lack genes for the full cycle, but contain genes for specific segments.

## Citrate cycle (TCA cycle, Krebs cycle) (module M00009, complete in this genome)
(1) Acetyl-CoA + Oxaloacetate <=> Citrate. Citrate + CoA <=> Acetyl-CoA + H2O + Oxaloacetate (R00351, EC 2.3.3.1). Catalysed by citrate synthase: J159_03548.
(2) Citrate <=> Isocitrate. Citrate <=> cis-Aconitate + H2O (R01325, EC 4.2.1.3). Catalysed by aconitate hydratase: J159_02026; aconitate hydratase 2 / 2-methylisocitrate dehydratase: J159_02029. Then: Isocitrate <=> cis-Aconitate + H2O (R01900, EC 4.2.1.3). Catalysed by aconitate hydratase: J159_02026; aconitate hydratase 2 / 2-methylisocitrate dehydratase: J159_02029. Alternatively: Citrate <=> Isocitrate (R01324, EC 4.2.1.3). Catalysed by aconitate hydratase: J159_02026; aconitate hydratase 2 / 2-methylisocitrate dehydratase: J159_02029.
(3) Isocitrate => 2-Oxoglutarate. Isocitrate + NADP+ <=> Oxalosuccinate + NADPH + H+ (R01899, EC 1.1.1.42). Catalysed by isocitrate dehydrogenase: J159_03985. Then: Oxalosuccinate <=> 2-Oxoglutarate + CO2 (R00268, EC 1.1.1.42). Catalysed by isocitrate dehydrogenase: J159_03985. Alternatively: Isocitrate + NADP+ <=> 2-Oxoglutarate + CO2 + NADPH + H+ (R00267, EC 1.1.1.42). Catalysed by isocitrate dehydrogenase: J159_03985. Alternatively: Isocitrate + NAD+ <=> 2-Oxoglutarate + CO2 + NADH + H+ (R00709, EC 1.1.1.41). Catalysed by isocitrate dehydrogenase (NAD+): J159_01170.
(4) 2-Oxoglutarate + Enzyme N6-(lipoyl)lysine => [Dihydrolipoyllysine-residue succinyltransferase] S-succinyldihydrolipoyllysine. 2-Oxoglutarate + Thiamin diphosphate <=> 3-Carboxy-1-hydroxypropyl-ThPP + CO2 (R00621, EC 1.2.4.2). Catalysed by 2-oxoglutarate dehydrogenase E1 component: J159_01683. Then: 3-Carboxy-1-hydroxypropyl-ThPP + Enzyme N6-(lipoyl)lysine <=> [Dihydrolipoyllysine-residue succinyltransferase] S-succinyldihydrolipoyllysine + Thiamin diphosphate (R03316, EC 1.2.4.2). Catalysed by 2-oxoglutarate dehydrogenase E1 component: J159_01683. Alternatively: 2-Oxoglutarate + Enzyme N6-(lipoyl)lysine <=> [Dihydrolipoyllysine-residue succinyltransferase] S-succinyldihydrolipoyllysine + CO2 (R01700, EC 1.2.4.2). Catalysed by 2-oxoglutarate dehydrogenase E1 component: J159_01683.
(5) [Dihydrolipoyllysine-residue succinyltransferase] S-succinyldihydrolipoyllysine <=> Succinyl-CoA + Enzyme N6-(dihydrolipoyl)lysine. Succinyl-CoA + Enzyme N6-(dihydrolipoyl)lysine <=> CoA + [Dihydrolipoyllysine-residue succinyltransferase] S-succinyldihydrolipoyllysine (R02570, EC 2.3.1.61). Catalysed by 2-oxoglutarate dehydrogenase E2 component (dihydrolipoamide succinyltransferase): J159_01682.
(6) Enzyme N6-(dihydrolipoyl)lysine <=> Enzyme N6-(lipoyl)lysine. Enzyme N6-(dihydrolipoyl)lysine + NAD+ <=> Enzyme N6-(lipoyl)lysine + NADH + H+ (R07618, EC 1.8.1.4). Catalysed by dihydrolipoyl dehydrogenase: J159_03816, J159_01681.
(7) Succinyl-CoA <=> Succinate. ATP + Succinate + CoA <=> ADP + Orthophosphate + Succinyl-CoA (R00405, EC 6.2.1.5). Catalysed by succinyl-CoA synthetase alpha subunit: J159_03396; succinyl-CoA synthetase beta subunit: J159_03397.
(8) Succinate <=> Fumarate. Quinone + Succinate <=> Hydroquinone + Fumarate (R02164, EC 1.3.5.1). Catalysed by succinate dehydrogenase flavoprotein subunit: J159_02224; succinate dehydrogenase iron-sulfur subunit: J159_02226; succinate dehydrogenase cytochrome b subunit: J159_02222; succinate dehydrogenase membrane anchor subunit: J159_02223.
(9) Fumarate <=> (S)-Malate. (S)-Malate <=> Fumarate + H2O (R01082, EC 4.2.1.2). Catalysed by fumarate hydratase, class I: J159_01603; fumarate hydratase, class II: J159_01690.
(10) (S)-Malate <=> Oxaloacetate. (S)-Malate + NAD+ <=> Oxaloacetate + NADH + H+ (R00342, EC 1.1.1.37). Catalysed by malate dehydrogenase: J159_01130.

## Pyruvate oxidation, pyruvate => acetyl-CoA (module M00307, complete in this genome)
(1) Pyruvate + Thiamin diphosphate => 2-(alpha-Hydroxyethyl)thiamine diphosphate. Pyruvate + Thiamin diphosphate <=> 2-(alpha-Hydroxyethyl)thiamine diphosphate + CO2 (R00014, EC 1.2.4.1). Catalysed by pyruvate dehydrogenase E1 component: J159_00695.
(2) 2-(alpha-Hydroxyethyl)thiamine diphosphate + Enzyme N6-(lipoyl)lysine <=> [Dihydrolipoyllysine-residue acetyltransferase] S-acetyldihydrolipoyllysine + Thiamin diphosphate (R03270, EC 1.2.4.1). Catalysed by pyruvate dehydrogenase E1 component: J159_00695.
(3) [Dihydrolipoyllysine-residue acetyltransferase] S-acetyldihydrolipoyllysine <=> Acetyl-CoA + Enzyme N6-(dihydrolipoyl)lysine. Acetyl-CoA + Enzyme N6-(dihydrolipoyl)lysine <=> CoA + [Dihydrolipoyllysine-residue acetyltransferase] S-acetyldihydrolipoyllysine (R02569, EC 2.3.1.12). Catalysed by pyruvate dehydrogenase E2 component (dihydrolipoyllysine-residue acetyltransferase): J159_03818.
- Alternative to steps 1-3: Pyruvate => Acetyl-CoA. Pyruvate + CoA + NAD+ <=> Acetyl-CoA + CO2 + NADH + H+ (R00209, EC 1.2.1.104). Catalysed by pyruvate dehydrogenase E1 component: J159_00695; dihydrolipoyl dehydrogenase: J159_03816, J159_01681; pyruvate dehydrogenase E2 component (dihydrolipoyllysine-residue acetyltransferase): J159_03818.
(4) Enzyme N6-(dihydrolipoyl)lysine <=> Enzyme N6-(lipoyl)lysine. Reaction R07618 (J159_03816, J159_01681), as in step 6 of module M00009.

## Modules complete in this genome
- Citrate cycle, first carbon oxidation, oxaloacetate => 2-oxoglutarate (M00010)
- Citrate cycle, second carbon oxidation, 2-oxoglutarate => oxaloacetate (M00011)
- Citrate cycle (TCA cycle, Krebs cycle) (M00009)
- Pyruvate oxidation, pyruvate => acetyl-CoA (M00307)
- Methylcitrate cycle (M00982)
